One subsystem of 33959.508 (emmamglass/ProbioticsAndWomensHealth), a genome-scale metabolic model of Lactobacillus johnsonii: 3 reactions and 7 genes.
The model file names no subsystems; reactions are grouped by the subsystem or pathway that their identifiers have in BiGG, VMH, KEGG or MetaCyc, so a group may be only a fragment of its pathway.
Identifiers like ljo:LJ_1742 are KEGG genes, often of other species, which seem to stand in for this genome's matching genes.

1. 2-Hydroxybutyrate:NAD+ oxidoreductase, EC 1.1.1.27
   2-Hydroxybutyrate + NAD <=> 2-Oxobutyrate + NADH + H+  (cytosol)
   Genes: ljo:LJ_1742 or ljh:LJP_0837 or ljo:LJ_0274

2. PTAALT-RXN, EC 2.3.1.-, 2.3.1.222, 2.3.1.8
   Propionyl-CoA + Phosphate <=> Propionyl phosphate + CoA  (cytosol)
   Genes: ljo:LJ_0884

3. ATP:propanoate phosphotransferase, EC 2.7.2.1, 2.7.2.15
   Propionate + ATP <=> ADP + Propionyl phosphate  (cytosol)
   Genes: ljh:LJP_1241c or achr:C2U31_11105 or ljh:LJP_0471

Subsystem: Propanoate metabolism